Reactions with no subsystem in Nocardia farcinica IFM 10152 (part 4 of 4)
Subsystem of Nocardia farcinica IFM 10152 SEED model (ModelSEED/ProjectNotebooks), a genome-scale metabolic model of Nocardia farcinica IFM 10152. It holds 572 reactions and 454 genes.

- ATP + CoA + H+ + fa4 → PPi + AMP + fa4coa in the cytosol. FACOAL150(anteiso) (EC 6.2.1.3), encoded by (peg.1468) or (peg.1893) or (peg.2383) or (peg.2566) or (peg.260) or (peg.2852) or (peg.2952) or (peg.3034) or (peg.3148) or (peg.3226) or (peg.3434) or (peg.3458) or (peg.3694) or (peg.4004) or (peg.4322 and peg.4323) or (peg.4507) or (peg.4522) or (peg.4562) or (peg.4704) or (peg.5372) or (peg.542) or (peg.584) or (peg.588).
- NAD + (3S)-3-Hydroxyadipyl-CoA ⇌ NADH + H+ + 3-Oxoadipyl-CoA in the cytosol. (S)-3-hydroxyacyl-CoA:NAD+ oxidoreductase (EC 1.1.1.35), encoded by peg.5024.
- NAD + (S)-3-Hydroxydodecanoyl-CoA ⇌ NADH + H+ + 3-Oxododecanoyl-CoA in the cytosol. (S)-3-Hydroxydodecanoyl-CoA:NAD+ oxidoreductase (EC 1.1.1.35), encoded by peg.5024.
- NADPH + H+ + trans-Octodec-2-enoyl-ACP → NADP + Octodecanoyl-ACP in the cytosol. Octodecanoyl-ACP:NADP+ oxidoreductase (A-specific) (EC 1.3.1.0), encoded by (peg.1927) or (peg.2939) or (peg.3669).
- L-Ascorbate + H+ ⇌ L-xylo-Hexulonolactone in the cytosol. rxn00449 (EC 1.1.3.8), encoded by peg.4504.
- Arsenate [cytosol] → Arsenate [extracellular]. Arsenate transporter, encoded by peg.829.
- 24 UDP-N-acetylglucosamine + Palmitoyllipoteichoic acid (n=24), linked, unsubstituted ⇌ 24 UDP + Palmitoyllipoteichoic acid (n=24), linked, N-acetyl-D-glucosamine in the cytosol. palmitoyl-lipoteichoic acid synthesis (n=24), linked, N-acetylglucosamine substituted (EC 2.7.8.-), encoded by peg.1092.
- 24 UDP-N-acetylglucosamine + Myristoyllipoteichoic acid (n=24), linked, unsubstituted ⇌ 24 UDP + Myristoyllipoteichoic acid (n=24), linked, N-acetyl-D-glucosamine in the cytosol. myristoyl-lipoteichoic acid synthesis (n=24), linked, N-acetylglucosamine substituted (EC 2.7.8.-), encoded by peg.1092.
- ATP + CoA + H+ + fa3 → PPi + AMP + fa3coa in the cytosol. FACOAL150(ISO) (EC 6.2.1.3), encoded by (peg.1468) or (peg.1893) or (peg.2383) or (peg.2566) or (peg.260) or (peg.2852) or (peg.2952) or (peg.3034) or (peg.3148) or (peg.3226) or (peg.3434) or (peg.3458) or (peg.3694) or (peg.4004) or (peg.4322 and peg.4323) or (peg.4507) or (peg.4522) or (peg.4562) or (peg.4704) or (peg.5372) or (peg.542) or (peg.584) or (peg.588).
- 2-Hydroxymuconate ⇌ 4-Oxalocrotonate in the cytosol. 4-oxalocrotonate tautomerase (EC 5.3.2.-), encoded by peg.2984.
- Isopentenyldiphosphate + Farnesyldiphosphate → PPi + Geranylgeranyl diphosphate in the cytosol. trans,trans-Farnesyl-diphosphate:isopentenyl-diphosphate (EC 2.5.1.29), encoded by (peg.1752) or (peg.2188) or (peg.4921).
- 2 Geranylgeranyl diphosphate → PPi + Prephytoene diphosphate in the cytosol. Geranylgeranyl-diphosphate:geranylgeranyl-diphosphate (EC 2.5.1.32), encoded by peg.4238.
- Prephytoene diphosphate → PPi + Phytoene in the cytosol. prephytoene diphosphate:geranylgeranyl-diphosphate (EC 2.5.1.32), encoded by peg.4238.
- Prephytoene diphosphate → PPi + 15-cis-Phytoene in the cytosol. prephytoene diphosphate:geranylgeranyl-diphosphate (EC 2.5.1.32), encoded by peg.4238.
- Isopentenyldiphosphate + Geranylgeranyl diphosphate → PPi + pendp in the cytosol. GGTT (EC 2.5.1.81), encoded by (peg.2188) or (peg.4921).
- Isopentenyldiphosphate + pendp → PPi + all-trans-Hexaprenyl diphosphate in the cytosol. PPTT (EC 2.5.1.33), encoded by (peg.2188) or (peg.4921).
- Isopentenyldiphosphate + all-trans-Hexaprenyl diphosphate → PPi + all-trans-Heptaprenyl diphosphate in the cytosol. trans-hexaprenyltranstransferase (EC 2.5.1.30), encoded by (peg.2188) or (peg.4921).
- Isopentenyldiphosphate + all-trans-Heptaprenyl diphosphate → PPi + Farnesylfarnesylgeraniol in the cytosol. rxn12008 (EC 2.5.1.-), encoded by (peg.2188) or (peg.4921).
- H+ + 1-4-Dihydroxy-2-naphthoate + Farnesylfarnesylgeraniol → CO2 + PPi + 2-Demethylmenaquinol 8 in the cytosol. 1,4-dihydroxy-2-naphthoate octaprenyltransferase (EC 2.5.1.74), encoded by peg.4945.
- NADH + H+ + trans-Octodec-2-enoyl-ACP → NAD + Octodecanoyl-ACP in the cytosol. trans-Octodec-2-enoyl-ACP:NAD+ oxidoreductase (A-specific) (EC 1.3.1.0), encoded by peg.3395.
- NADPH + H+ + 10-methyl-trans-undec-2-enoyl-ACP → NADP + 10-methyl-undecanoyl-ACP in the cytosol. 10-methyl-trans-undec-2-enoyl-ACP:NADP+ oxidoreductase (A-specific) (EC 1.3.1.0), encoded by (peg.1927) or (peg.2939) or (peg.3669).
- H2O + O2 + Urate ⇌ H2O2 + 5-Hydroxyisourate in the cytosol. Urate:oxygen oxidoreductase (EC 1.7.3.3), encoded by peg.5040.
- H2O + 5-Hydroxyisourate → CO2 + (R)-Allantoin in the cytosol. rxn04132, spontaneous (no gene).
- H2O + 5-Hydroxyisourate → CO2 + (S)(+)-Allantoin_C4H6N4O3 in the cytosol. rxn04133, spontaneous (no gene).
- K+ [extracellular] ⇌ K+ [cytosol]. Potassium uptake (EC 1.A.1.-.-), encoded by (peg.2025) or (peg.4313).
- AMP + H+ + Triphosphate ⇌ ADP + PPi in the cytosol. adenylate kinase (Inorganic triphosphate) (EC 2.7.4.3), encoded by peg.839.
- H2O [cytosol] + ATP [cytosol] + ethanesulfonate [extracellular] → ADP [cytosol] + Phosphate [cytosol] + H+ [cytosol] + ethanesulfonate [cytosol]. ethanesulfonate transport via ABC system, encoded by peg.4183 and peg.4184.
- NADPH + H+ + 6-methyl-trans-hept-2-enoyl-ACP → NADP + 6-methyl-heptanoyl-ACP in the cytosol. 6-methyl-trans-hept-2-enoyl-ACP:NADP+ oxidoreductase (A-specific) (EC 1.3.1.0), encoded by (peg.1927) or (peg.2939) or (peg.3669).
- H2O [cytosol] + ATP [cytosol] + L-Methionine [extracellular] → ADP [cytosol] + Phosphate [cytosol] + L-Methionine [cytosol] + H+ [cytosol]. L-Methionine ABC transport (EC 3.6.3.22), encoded by peg.4909.
- H2O [cytosol] + ATP [cytosol] + Nitrate [extracellular] → ADP [cytosol] + Phosphate [cytosol] + H+ [cytosol] + Nitrate [cytosol]. Nitrate-ABC transport (EC 3.6.3.26, 7.3.2.e), encoded by peg.4187.
- 24 UDP-N-acetylglucosamine + Isotetradecanoyllipoteichoic acid (n=24), linked, unsubstituted ⇌ 24 UDP + Isotetradecanoyllipoteichoic acid (n=24), linked, N-acetyl-D-glucosamine in the cytosol. isotetradecanoyl-lipoteichoic acid synthesis (n=24), linked, N-acetylglucosamine substituted (EC 2.7.8.-), encoded by peg.1092.
- ATP + L-Lyxulose ⇌ ADP + L-Xylulose 1-phosphate in the cytosol. ATP:L-rhamnulose 1-phosphotransferase (EC 2.7.1.5), encoded by peg.3222.
- NAD + (S)-Hydroxydecanoyl-CoA ⇌ NADH + H+ + 3-Oxodecanoyl-CoA in the cytosol. (S)-Hydroxydecanoyl-CoA:NAD+ oxidoreductase (EC 1.1.1.35), encoded by peg.5024.
- ATP + CoA + H+ + fa12 → PPi + AMP + fa12coa in the cytosol. FACOAL170(anteiso) (EC 6.2.1.3), encoded by (peg.1468) or (peg.1893) or (peg.2383) or (peg.2566) or (peg.260) or (peg.2852) or (peg.2952) or (peg.3034) or (peg.3148) or (peg.3226) or (peg.3434) or (peg.3458) or (peg.3694) or (peg.4004) or (peg.4322 and peg.4323) or (peg.4507) or (peg.4522) or (peg.4562) or (peg.4704) or (peg.5372) or (peg.542) or (peg.584) or (peg.588).
- H2O [cytosol] + ATP [cytosol] + Cd2+ [cytosol] → ADP [cytosol] + Phosphate [cytosol] + H+ [cytosol] + Cd2+ [extracellular]. cadmium transport out via ABC system (EC 3.6.3.3, 3.6.3.46, 3.A.3.-.-), encoded by (peg.234) or (peg.3042) or (peg.5486) or (peg.5540).
- H+ [extracellular] + K+ [extracellular] + Cd2+ [cytosol] ⇌ H+ [cytosol] + K+ [cytosol] + Cd2+ [extracellular]. cadminum transport out via antiport, encoded by (peg.5026) or (peg.5497).
- H2O [cytosol] + ATP [cytosol] + Amylotriose [extracellular] → ADP [cytosol] + Phosphate [cytosol] + H+ [cytosol] + Amylotriose [cytosol]. Maltotriose transport via ABC system (EC 3.6.3.18), encoded by peg.5332 and peg.5333.
- Ca2+ [cytosol] + H+ [extracellular] ⇌ Ca2+ [extracellular] + H+ [cytosol]. calcium transport in/out via proton antiporter (EC 2.A.19.-.-), encoded by peg.1145.
- UDP-N-acetylglucosamine + Phosphoenolpyruvate ⇌ Phosphate + H+ + UDP-N-acetylglucosamine enolpyruvate in the cytosol. Phosphoenolpyruvate:UDP-N-acetyl-D-glucosamine (EC 2.5.1.7), encoded by peg.1104.
- NADPH + H+ + UDP-N-acetylglucosamine enolpyruvate → NADP + UDP-MurNAc in the cytosol. UDP-N-acetylmuramate:NADP+ oxidoreductase (EC 1.1.1.158), encoded by peg.4994.
- H+ [extracellular] + Cytosine [extracellular] ⇌ H+ [cytosol] + Cytosine [cytosol]. cytosine transport in via proton symport, encoded by peg.1264.
- S-Dihydroorotate + Ubiquinone-8 → Orotate + Ubiquinol-8 in the cytosol. dihydoorotic acid dehydrogenase (quinone8) (EC 1.3.3.1), encoded by peg.2856.
- H2O + O2 + Tyramine → NH3 + H2O2 + 4-Hydroxyphenylacetaldehyde in the cytosol. Tyramine:oxygen oxidoreductase(deaminating)(flavin-containing) (EC 1.4.3.4), encoded by peg.2738.
- NADPH + H+ + 14-methyl-trans-pentadec-2-enoyl-ACP → NADP + 14-methyl-pentadecanoyl-ACP in the cytosol. 14-methyl-trans-pentadec-2-enoyl-ACP:NADP+ oxidoreductase (A-specific) (EC 1.3.1.0), encoded by (peg.1927) or (peg.2939) or (peg.3669).
- ADP-L-glycero-D-manno-heptose + heptosyl-kdo2-lipidA ⇌ ADP + heptosyl-heptosyl-kdo2-lipidA in the cytosol. heptosyltransferase II (LPS core synthesis) (EC 2.4.1.-), encoded by peg.3045.
- H2O [cytosol] + ATP [cytosol] + L-Methionine S-oxide [extracellular] → ADP [cytosol] + Phosphate [cytosol] + H+ [cytosol] + L-Methionine S-oxide [cytosol]. L-methionine S-oxide transport via ABC system, encoded by peg.4909.
- FADH2 + Ubiquinone-8 → FAD + Ubiquinol-8 in the cytosol. succinate dehyrdogenase, encoded by (peg.5383 and peg.5384) or (peg.985 and peg.986 and peg.987).
- H2O + H+ + L-2-Lysophosphatidylethanolamine → Glycerophosphoethanolamine + ocdca in the cytosol. Lysophospholipase L1 (2-acylglycerophosphoethanolamine, n-C18:0) (periplasm) (EC 3.1.1.5), encoded by (peg.1683) or (peg.2903).
- (S)-Hydroxyhexanoyl-CoA ⇌ H2O + (2E)-Hexenoyl-CoA in the cytosol. (S)-Hydroxyhexanoyl-CoA hydro-lyase (EC 4.2.1.17), encoded by (peg.1000) or (peg.2881) or (peg.2925) or (peg.4508) or (peg.723).
- NADH + H+ + (2E)-Hexenoyl-CoA → NAD + Hexanoyl-CoA in the cytosol. acyl-CoA dehydrogenase (hexanoyl-CoA) (EC 1.3.99.3), encoded by (peg.1040) or (peg.1261) or (peg.2081) or (peg.2113) or (peg.2162) or (peg.2223) or (peg.2252) or (peg.2256) or (peg.2460 and peg.2462) or (peg.2518) or (peg.3305) or (peg.3330) or (peg.3369) or (peg.3460) or (peg.3464) or (peg.3726) or (peg.4196) or (peg.506) or (peg.511) or (peg.5122) or (peg.5125) or (peg.5209 and peg.5210) or (peg.538 and peg.539 and peg.540) or (peg.590) or (peg.966).
- NAD + NADPH ⇌ NADH + NADP in the cytosol. NADPH:NAD+ oxidoreductase (B-specific) (EC 1.6.1.1), encoded by peg.1046 and peg.1047 and peg.1048.
- ATP + CoA + Propionate ⇌ ADP + Phosphate + Propionyl-CoA in the cytosol. Propanoate:CoA ligase (ADP-forming) (EC 6.2.1.13), encoded by (peg.1805) or (peg.2372) or (peg.422) or (peg.716).
- H2O [cytosol] + ATP [cytosol] + Ni2+ [extracellular] → ADP [cytosol] + Phosphate [cytosol] + H+ [cytosol] + Ni2+ [cytosol]. Nickel-ABC transport (EC 3.6.3.24, 7.2.2.i), encoded by peg.295.
- H2O [cytosol] + ATP [cytosol] + L-Cysteate [extracellular] → ADP [cytosol] + Phosphate [cytosol] + H+ [cytosol] + L-Cysteate [cytosol]. cysteate transport via ABC system, encoded by peg.4183 and peg.4184.
- H2O [cytosol] + ATP [cytosol] + Hg2+ [cytosol] → ADP [cytosol] + Phosphate [cytosol] + H+ [cytosol] + Hg2+ [extracellular]. Mercury (Hg+2) ABC transporter, encoded by (peg.234) or (peg.3042) or (peg.5486) or (peg.5540).
- H2O [cytosol] + ATP [cytosol] + Ferrichrome [extracellular] → ADP [cytosol] + Phosphate [cytosol] + H+ [cytosol] + Ferrichrome [cytosol]. Ferrichrome ABC transport, encoded by peg.2482.
- H2O [cytosol] + ATP [cytosol] + butanesulfonate [extracellular] → ADP [cytosol] + Phosphate [cytosol] + H+ [cytosol] + butanesulfonate [cytosol]. butanesulfonate transport via ABC system, encoded by peg.4183 and peg.4184.
- ATP + GTP ⇌ AMP + Guanosine 5'-triphosphate,3'-diphosphate in the cytosol. ATP:GTP 3'-pyrophosphotransferase (EC 2.7.6.5), encoded by peg.3592.
- H2O [cytosol] + ATP [cytosol] + hexanesulfonate [extracellular] → ADP [cytosol] + Phosphate [cytosol] + H+ [cytosol] + hexanesulfonate [cytosol]. hexanesulfonate transport via ABC system, encoded by peg.4183 and peg.4184.
- ATP + NH3 + Undecaprenyl-diphospho-N-acetylmuramoyl-(N-acetylglucosamine)-L-alanyl-D-glutamyl-L-lysyl-D-alanyl-D-alanine → ADP + Phosphate + H+ + Undecaprenyl-diphospho-N-acetylmuramoyl-(N-acetylglucosamine)-L-alanyl-D-glutaminyl-L-lysyl-D-alanyl-D-alanine in the cytosol. Undecaprenyl-diphospho-N-acetylmuramoyl-(N-acetylglucosamine)- (EC 6.3.1.2), encoded by (peg.1678) or (peg.1685) or (peg.2094).
- Phosphate + H+ + Glycogen ⇌ Glucose-1-phosphate + glycogen(n-1) in the cytosol. cpd00155 phosphorylase (EC 2.4.1.1), encoded by peg.1115.
- Glucose-1-phosphate ⇌ D-glucose-6-phosphate in the cytosol. alpha-D-Glucose 1-phosphate 1,6-phosphomutase (EC 5.4.2.2), encoded by GAP FILLING.
- D-glucose-6-phosphate ⇌ beta-D-Glucose 6-phosphate in the cytosol. alpha-D-Glucose 6-phosphate ketol-isomerase (EC 5.1.3.15), encoded by peg.4805.
- H2O [cytosol] + ATP [cytosol] + MOPS [extracellular] → ADP [cytosol] + Phosphate [cytosol] + H+ [cytosol] + MOPS [cytosol]. MOPS transport via ABC system, encoded by peg.4183 and peg.4184.
- (S)-Hydroxydecanoyl-CoA ⇌ H2O + (2E)-Decenoyl-CoA in the cytosol. (S)-Hydroxydecanoyl-CoA hydro-lyase (EC 4.2.1.17), encoded by (peg.1000) or (peg.2881) or (peg.2925) or (peg.4508) or (peg.723).
- NADH + H+ + (2E)-Decenoyl-CoA → NAD + Decanoyl-CoA in the cytosol. acyl-CoA dehydrogenase (decanoyl-CoA) (EC 1.3.99.3), encoded by (peg.1040) or (peg.1261) or (peg.2081) or (peg.2113) or (peg.2162) or (peg.2223) or (peg.2252) or (peg.2256) or (peg.2460 and peg.2462) or (peg.2518) or (peg.3305) or (peg.3330) or (peg.3369) or (peg.3460) or (peg.3464) or (peg.3726) or (peg.4196) or (peg.506) or (peg.511) or (peg.5122) or (peg.5125) or (peg.5209 and peg.5210) or (peg.538 and peg.539 and peg.540) or (peg.590) or (peg.966).
- Phosphate + H+ + TRHL ⇌ D-Glucose + beta-D-Glucose 1-phosphate in the cytosol. alpha,alpha-Trehalose:orthophosphate beta-D-glucosyltransferase (EC 2.4.1.64), encoded by peg.2718.
- H2O + 4-(Phosphonooxy)-threonine → Phosphate + H+ + 4-Hydroxy-L-threonine in the cytosol. O-Phospho-4-hydroxy-L-threonine phospho-lyase (adding water) (EC 4.2.3.1), encoded by peg.1085.
- H2O + 4-Guanidinobutanamide → NH3 + 4-Guanidinobutanoate in the cytosol. 4-Guanidinobutanamide amidohydrolase (EC 3.5.1.4), encoded by peg.803.
- H2O + gly-pro-L → Glycine + H+ + L-Proline in the cytosol. aminopeptidase (EC 3.4.11.2), encoded by (peg.1708) or (peg.3067) or (peg.3546) or (peg.3947) or (peg.840).
- H2O + H+ + 2-Phenylacetamide ⇌ NH3 + PACT in the cytosol. 2-phenylacetamide amidohydrolase (EC 3.5.1.4), encoded by peg.803.
- ATP + CoA + PACT → PPi + AMP + Phenylacetyl-CoA in the cytosol. Phenylacetate:CoA ligase (EC 6.2.1.30), encoded by peg.2151.
- 0.5 O2 [cytosol] + 2.5 H+ [cytosol] + Ubiquinol-8 [cytosol] → H2O [cytosol] + 2.5 H+ [extracellular] + Ubiquinone-8 [cytosol]. cytochrome oxidase bo3 (ubiquinol-8: 2.5 protons), encoded by (peg.1742 and peg.1743) or (peg.644 and peg.645 and peg.646 and peg.647).
- 0.5 O2 [cytosol] + 6 H+ [cytosol] + 2 Cytochrome c2+ [cytosol] ⇌ H2O [cytosol] + 4 H+ [extracellular] + 2 Cytochrome c3+ [cytosol]. cytochrome-c oxidase (H+/e- = 2) (EC 1.9.3.1), encoded by (peg.1225 and peg.1724) or (peg.1724 and peg.4137).
- NADH + H+ + 8-methyl-trans-non-2-enoyl-ACP → NAD + 8-methyl-nonanoyl-ACP in the cytosol. 8-methyl-trans-non-2-enoyl-ACP:NAD+ oxidoreductase (A-specific) (EC 1.3.1.0), encoded by peg.3395.
- H+ + Malonyl-acyl-carrierprotein- + 8-methyl-nonanoyl-ACP → CO2 + ACP + 10-methyl-3-oxo-undecanoyl-ACP in the cytosol. 8-methyl-nonanoyl-ACP:malonyl-[acyl-carrier-protein] C-acyltransferase (decarboxylating) (EC 2.3.1.0), encoded by (peg.1469 and peg.1638) or (peg.1469 and peg.1913) or (peg.1638 and peg.3374) or (peg.1638 and peg.4786) or (peg.1638 and peg.5078) or (peg.1638 and peg.5186) or (peg.1638 and peg.5306) or (peg.1913 and peg.3374) or (peg.1913 and peg.4786) or (peg.1913 and peg.5078) or (peg.1913 and peg.5186) or (peg.1913 and peg.5306).
- NADPH + H+ + 10-methyl-3-oxo-undecanoyl-ACP ⇌ NADP + 10-methyl-3-hydroxy-undecanoyl-ACP in the cytosol. 10-methyl-3-oxo-undecanoyl-ACP:NADP+ oxidoreductase (EC 1.1.1.0), encoded by (peg.2317) or (peg.2331) or (peg.3280) or (peg.3302) or (peg.3332) or (peg.3396) or (peg.3408) or (peg.4483) or (peg.5249) or (peg.544).
- H2O [cytosol] + ATP [cytosol] + H2S2O3 [extracellular] → ADP [cytosol] + Phosphate [cytosol] + H+ [cytosol] + H2S2O3 [cytosol]. Thiosulfate-ABC transport (EC 3.6.3.25, 7.3.2.d), encoded by (peg.1434) or (peg.1437) or (peg.2112).
- H2O + D-O-Phosphoserine → Phosphate + H+ + D-Serine in the cytosol. D-O-Phosphoserine phosphohydrolase (EC 3.1.3.3), encoded by peg.3146.
- H+ [cytosol] + Na+ [extracellular] ⇌ H+ [extracellular] + Na+ [cytosol]. Proton sodium antiport, encoded by (peg.1444) or (peg.1940).
- H2O + Allantoate ⇌ Urea + Ureidoglycolate in the cytosol. Allantoate amidinohydrolase (EC 3.5.3.4), encoded by peg.5034.
- Urea [extracellular] ⇌ Urea [cytosol]. Urea transport via facilitate diffusion, encoded by peg.804.
- 0.7706 ATP + 0.9496 GTP + 0.5853 CTP + 0.6331 UTP ⇌ 2.9386 PPi + mRNA in the cytosol. mRNA synthesis, encoded by (peg.3661 and peg.3927 and peg.4008 and peg.4034 and peg.4113 and peg.4469 and peg.5434 and peg.5452 and peg.881 and peg.958) or (peg.3661 and peg.3927 and peg.4008 and peg.4034 and peg.4113 and peg.4897 and peg.4898 and peg.5434 and peg.5452 and peg.881 and peg.958).
- UDP-N-acetylglucosamine ⇌ UDP-N-acetyl-D-galactosamine in the cytosol. UDP-N-acetyl-D-glucosamine 4-epimerase (EC 5.1.3.7), encoded by (peg.3681) or (peg.4973).
- NAD + (S)-Hydroxyhexanoyl-CoA ⇌ NADH + H+ + 3-Oxohexanoyl-CoA in the cytosol. (S)-Hydroxyhexanoyl-CoA:NAD+ oxidoreductase (EC 1.1.1.35), encoded by peg.5024.
- NADPH + H+ + 8-methyl-trans-non-2-enoyl-ACP → NADP + 8-methyl-nonanoyl-ACP in the cytosol. 8-methyl-trans-non-2-enoyl-ACP:NADP+ oxidoreductase (A-specific) (EC 1.3.1.0), encoded by (peg.1927) or (peg.2939) or (peg.3669).
- L-Arginine [extracellular] + Ornithine [cytosol] ⇌ L-Arginine [cytosol] + Ornithine [extracellular]. arginine/ornithine antiporter, encoded by peg.3206.
- 24 UDP-N-acetylglucosamine + Anteisopentadecanoyllipoteichoic acid (n=24), linked, unsubstituted ⇌ 24 UDP + Anteisopentadecanoyllipoteichoic acid (n=24), linked, N-acetyl-D-glucosamine in the cytosol. anteisopentadecanoyl-lipoteichoic acid synthesis (n=24), linked, N-acetylglucosamine substituted (EC 2.7.8.-), encoded by peg.1092.
- (S)-3-Hydroxyhexadecanoyl-CoA ⇌ H2O + (2E)-Hexadecenoyl-CoA in the cytosol. (S)-3-Hydroxyhexadecanoyl-CoA hydro-lyase (EC 4.2.1.17), encoded by (peg.1000) or (peg.2881) or (peg.2925) or (peg.4508) or (peg.723).
- NADH + H+ + (2E)-Hexadecenoyl-CoA → NAD + Palmitoyl-CoA in the cytosol. acyl-CoA dehydrogenase (hexadecanoyl-CoA) (EC 1.3.99.3), encoded by (peg.1040) or (peg.1261) or (peg.2081) or (peg.2113) or (peg.2162) or (peg.2223) or (peg.2252) or (peg.2256) or (peg.2460 and peg.2462) or (peg.2518) or (peg.3305) or (peg.3330) or (peg.3369) or (peg.3460) or (peg.3464) or (peg.3726) or (peg.4196) or (peg.506) or (peg.511) or (peg.5122) or (peg.5125) or (peg.5209 and peg.5210) or (peg.538 and peg.539 and peg.540) or (peg.590) or (peg.966).
- NADH + O2 + 2 H+ + 3-Methylsalicylate → H2O + NAD + CO2 + 3-Methylcatechol in the cytosol. salicylate,NADH:oxygen oxidoreductase (EC 1.14.13.1), encoded by (peg.1136) or (peg.5016).
- H2O + Benzamide → NH3 + Benzoate in the cytosol. Acylamide aminohydrolase (EC 3.5.1.4), encoded by peg.803.
- FAD + Butyryl-CoA ⇌ Crotonyl-CoA + FADH2 in the cytosol. Butanoyl-CoA:oxygen 2-oxidoreductase (EC 1.3.3.6), encoded by peg.4840.
- H2O [cytosol] + ATP [cytosol] + Pb [cytosol] → ADP [cytosol] + Phosphate [cytosol] + H+ [cytosol] + Pb [extracellular]. Lead (Pb+2) ABC transporter, encoded by (peg.234) or (peg.3042) or (peg.5486) or (peg.5540).
- NADH + O2 + 2 H+ + SALC → H2O + NAD + CO2 + Catechol in the cytosol. salicylate,NADH:oxygen oxidoreductase (1-hydroxylating, (EC 1.14.13.1), encoded by (peg.1136) or (peg.5016).
- NADH + O2 + H+ + 3-Hydroxyphenylacetate → H2O + NAD + Homoprotocatechuate in the cytosol. 3-Hydroxyphenylacetate,NADH:oxygen oxidoreductase (3-hydroxylating) (EC 1.14.13.3), encoded by (peg.2077) or (peg.2995) or (peg.4208).
- O2 + L-Gulonolactone → H2O2 + L-xylo-Hexulonolactone in the cytosol. L-gulono-1,4-lactone:oxygen 3-oxidoreductase (EC 1.1.3.8), encoded by peg.4504.
- H2O + Acetamide → NH3 + Acetate in the cytosol. Acetamide amidohydrolase (EC 3.5.1.4), encoded by peg.803.
- 24 UDP-N-acetylglucosamine + Isohexadecanoyllipoteichoic acid (n=24), linked, unsubstituted ⇌ 24 UDP + Isohexadecanoyllipoteichoic acid (n=24), linked, N-acetyl-D-glucosamine in the cytosol. isohexadecanoyl-lipoteichoic acid synthesis (n=24), linked, N-acetylglucosamine substituted (EC 2.7.8.-), encoded by peg.1092.
- NADH + H+ + 14-methyl-trans-pentadec-2-enoyl-ACP → NAD + 14-methyl-pentadecanoyl-ACP in the cytosol. 14-methyl-trans-pentadec-2-enoyl-ACP:NAD+ oxidoreductase (A-specific) (EC 1.3.1.0), encoded by peg.3395.
- ATP + CoA + H+ + fa6 → PPi + AMP + fa6coa in the cytosol. FACOAL160(ISO) (EC 6.2.1.3), encoded by (peg.1468) or (peg.1893) or (peg.2383) or (peg.2566) or (peg.260) or (peg.2852) or (peg.2952) or (peg.3034) or (peg.3148) or (peg.3226) or (peg.3434) or (peg.3458) or (peg.3694) or (peg.4004) or (peg.4322 and peg.4323) or (peg.4507) or (peg.4522) or (peg.4562) or (peg.4704) or (peg.5372) or (peg.542) or (peg.584) or (peg.588).
- H2O [cytosol] + ATP [cytosol] + Maltohexaose [extracellular] → ADP [cytosol] + Phosphate [cytosol] + H+ [cytosol] + Maltohexaose [cytosol]. maltohexaose transport via ABC system, encoded by peg.5332 and peg.5333.
- H2O [cytosol] + ATP [cytosol] + L-Proline [extracellular] → ADP [cytosol] + Phosphate [cytosol] + H+ [cytosol] + L-Proline [cytosol]. L-Proline-ABC transport (EC 3.6.3.22), encoded by (peg.3019) or (peg.3181).
- H2O [cytosol] + ATP [cytosol] + Maltose [extracellular] → ADP [cytosol] + Phosphate [cytosol] + H+ [cytosol] + Maltose [cytosol]. Maltose-ABC transport (EC 3.6.3.18, 3.6.3.19, 3.A.1.1.-), encoded by peg.5332 and peg.5333.
- ATP + H+ + 2,3-Dihydroxybenzoate ⇌ PPi + (2,3-Dihydroxybenzoyl)adenylate in the cytosol. ATP:2,3-dihydroxybenzoate adenylyltransferase (EC 2.7.7.58), encoded by (peg.2181) or (peg.2248) or (peg.677).
- H+ [extracellular] + L-Malate [extracellular] ⇌ H+ [cytosol] + L-Malate [cytosol]. L-malate transport in via proton symport (EC 2.A.56.-.-), encoded by peg.4457.
- (S)-3-Hydroxydodecanoyl-CoA ⇌ H2O + (2E)-Dodecenoyl-CoA in the cytosol. (S)-3-Hydroxydodecanoyl-CoA hydro-lyase (EC 4.2.1.17), encoded by (peg.1000) or (peg.2881) or (peg.2925) or (peg.4508) or (peg.723).
- NADH + H+ + (2E)-Dodecenoyl-CoA → NAD + Lauroyl-CoA in the cytosol. acyl-CoA dehydrogenase (dodecanoyl-CoA) (EC 1.3.99.3), encoded by (peg.1040) or (peg.1261) or (peg.2081) or (peg.2113) or (peg.2162) or (peg.2223) or (peg.2252) or (peg.2256) or (peg.2460 and peg.2462) or (peg.2518) or (peg.3305) or (peg.3330) or (peg.3369) or (peg.3460) or (peg.3464) or (peg.3726) or (peg.4196) or (peg.506) or (peg.511) or (peg.5122) or (peg.5125) or (peg.5209 and peg.5210) or (peg.538 and peg.539 and peg.540) or (peg.590) or (peg.966).
- NAD + Formate → NADH + CO2 in the cytosol. Formate:NAD+ oxidoreductase (EC 1.2.1.2), encoded by peg.1368.
- (S)-Hydroxyoctanoyl-CoA ⇌ H2O + (2E)-Octenoyl-CoA in the cytosol. (S)-Hydroxyoctanoyl-CoA hydro-lyase (EC 4.2.1.17), encoded by (peg.1000) or (peg.2881) or (peg.2925) or (peg.4508) or (peg.723).
- NADH + H+ + (2E)-Octenoyl-CoA → NAD + Octanoyl-CoA in the cytosol. acyl-CoA dehydrogenase (octanoyl-CoA) (EC 1.3.99.3), encoded by (peg.1040) or (peg.1261) or (peg.2081) or (peg.2113) or (peg.2162) or (peg.2223) or (peg.2252) or (peg.2256) or (peg.2460 and peg.2462) or (peg.2518) or (peg.3305) or (peg.3330) or (peg.3369) or (peg.3460) or (peg.3464) or (peg.3726) or (peg.4196) or (peg.506) or (peg.511) or (peg.5122) or (peg.5125) or (peg.5209 and peg.5210) or (peg.538 and peg.539 and peg.540) or (peg.590) or (peg.966).
- O2 + S-Dihydroorotate → H2O2 + Orotate in the cytosol. (S)-Dihydroorotate:oxygen oxidoreductase (EC 1.3.3.1), encoded by peg.2856.
- NAD + (S)-3-Hydroxytetradecanoyl-CoA ⇌ NADH + H+ + 3-Oxotetradecanoyl-CoA in the cytosol. (S)-3-Hydroxytetradecanoyl-CoA:NAD+ oxidoreductase (EC 1.1.1.35), encoded by peg.5024.
- PRPP + XAN → PPi + XMP in the cytosol. XMP:pyrophosphate phosphoribosyltransferase (EC 2.4.2.8), encoded by peg.455.
- H2O + H+ + L-2-Lysophosphatidylethanolamine → Glycerophosphoethanolamine + ocdca_C18H35O2 in the cytosol. Lysophospholipase L1 (2-acylglycerophosphoethanolamine, n-C18:0) (periplasm) (EC 3.1.1.5), encoded by (peg.1683) or (peg.2903).
- H2O [cytosol] + ATP [cytosol] + D-Methionine [extracellular] → ADP [cytosol] + Phosphate [cytosol] + H+ [cytosol] + D-Methionine [cytosol]. D-Methionine-ABC transport (EC 7.4.2.j), encoded by peg.4909.
- ITP + Cytidine ⇌ CMP + IDP in the cytosol. ITP:cytidine 5'-phosphotransferase (EC 2.7.1.48), encoded by peg.2015.
- 2 H+ [cytosol] + H2 [cytosol] + Ubiquinone-8 [cytosol] → 2 H+ [extracellular] + Ubiquinol-8 [cytosol]. hydrogenase (ubiquinone-8: 2 protons) (EC 1.18.99.1), encoded by peg.644.
- H2O + PPi → 2 Phosphate + 2 H+ in the cytosol. Pyrophosphate phosphohydrolase (EC 3.6.1.1), encoded by peg.451.
- 24 UDP-N-acetylglucosamine + Isopentadecanoyllipoteichoic acid (n=24), linked, unsubstituted ⇌ 24 UDP + Isopentadecanoyllipoteichoic acid (n=24), linked, N-acetyl-D-glucosamine in the cytosol. isopentadecanoyl-lipoteichoic acid synthesis (n=24), linked, N-acetylglucosamine substituted (EC 2.7.8.-), encoded by peg.1092.
- Phosphate [cytosol] + H+ [cytosol] → Phosphate [extracellular] + H+ [extracellular]. PIt6 (EC 2.A.20.-.-), encoded by peg.5046.
- H2O [cytosol] + ATP [cytosol] + Taurine [extracellular] → ADP [cytosol] + Phosphate [cytosol] + H+ [cytosol] + Taurine [cytosol]. Taurine-ABC transport (EC 3.6.3.36, 3.A.1.17.-), encoded by (peg.1958 and peg.1959 and peg.1960) or (peg.4183 and peg.4184) or (peg.4187).
- Succinylbenzoyl-CoA → CoA + 1-4-Dihydroxy-2-naphthoate in the cytosol. O-Succinylbenzoyl-CoA 1,4-dihydroxy-2-naphthoate-lyase (EC 4.1.3.36), encoded by peg.4937.
- NADH + O2 + 2 H+ + m-Cresotic acid → H2O + NAD + CO2 + 4-Methylcatechol in the cytosol. salicylate,NADH:oxygen oxidoreductase (EC 1.14.13.1), encoded by (peg.1136) or (peg.5016).
- ATP + 2 D-Alanine → ADP + Phosphate + H+ + Ala-Ala in the cytosol. D-AlanineD-Alanine ligase (ADP-forming) (EC 6.3.2.4), encoded by peg.4054.
- ATP + Ala-Ala + UDP-N-acetylmuramoyl-L-alanyl-D-gamma-glutamyl-meso-2-6-diaminopimelate → ADP + Phosphate + H+ + UDP-N-acetylmuramoyl-L-alanyl-D-glutamyl-6-carboxy-L-lysyl-D-alanyl- D-alanine in the cytosol. UDP-N-acetylmuramoyl-L-alanyl-D-glutamyl-meso-2,6- (EC 6.3.2.10), encoded by peg.1775.
- H2O [cytosol] + ATP [cytosol] + L-Isoleucine [extracellular] → ADP [cytosol] + Phosphate [cytosol] + H+ [cytosol] + L-Isoleucine [cytosol]. L-Isoleucine-ABC transport (EC 3.6.3.22), encoded by peg.1877 and peg.1878 and peg.1879 and peg.1880.
- H2O + Acrylamide → NH3 + Acrylate in the cytosol. AMID5 (EC 3.5.1.4), encoded by peg.803.
- NADH + H+ + 12-methyl-trans-tridec-2-enoyl-ACP → NAD + 12-methyl-tridecanoyl-ACP in the cytosol. 12-methyl-trans-tridec-2-enoyl-ACP:NAD+ oxidoreductase (A-specific) (EC 1.3.1.0), encoded by peg.3395.
- H2O + ATP → ADP + Phosphate + H+ in the cytosol. ATP phosphohydrolase (protein-secreting) (EC 3.6.1.3), spontaneous (no gene).
- H+ + 2-isopropyl-3-oxosuccinate → CO2 + 4MOP in the cytosol. 2-Oxo-4-methyl-3-carboxypentanoate decarboxylation, spontaneous (no gene).
- H2O [cytosol] → H2O [extracellular]. H2Ot5, spontaneous (no gene).
- CO2 [extracellular] ⇌ CO2 [cytosol]. CO2 transport via diffusion, spontaneous (no gene).
- O2 [extracellular] ⇌ O2 [cytosol]. O2 transport via diffusion, spontaneous (no gene).
- L-Glutamate5-semialdehyde → H2O + H+ + 1-Pyrroline-5-carboxylate in the cytosol. L-glutamate 5-semialdehyde dehydratase (spontaneous), spontaneous (no gene).
- H+ + 2-Amino-3-oxo-4-phosphonooxybutyrate → CO2 + 3-Amino-2-oxopropyl phosphate in the cytosol. rxn05116, spontaneous (no gene).
- L-2-Amino-6-oxopimelate → H2O + H+ + tetrahydrodipicolinate in the cytosol. rxn03012 (EC 3.5.99.-), spontaneous (no gene).
- 2 H+ + Carbamate ⇌ CO2 + NH3 in the cytosol. carbamate hydro-lyase (EC 4.2.1.104), spontaneous (no gene).
- H+ + L-2-Amino-acetoacetate → CO2 + Aminoacetone in the cytosol. L-2-amino-3-oxobutanoate decarboxylation (spontaneous), spontaneous (no gene).
- H+ + 5-Hydroxy-2-oxo-4-ureido-2,5-dihydro-1H-imidazole-5-carboxylate → CO2 + (R)-Allantoin in the cytosol. rxn04457, spontaneous (no gene).
- H+ + 5-Hydroxy-2-oxo-4-ureido-2,5-dihydro-1H-imidazole-5-carboxylate → CO2 + (S)(+)-Allantoin_C4H6N4O3 in the cytosol. rxn04456 (EC 4.1.1.-), spontaneous (no gene).
- 2-Aminoadipate 6-semialdehyde → H2O + H+ + delta1-Piperideine-6-L-carboxylate in the cytosol. 2-Aminoadipate 6-semialdehyde (EC 1.4.1.18), spontaneous (no gene).
- 2-Oxo-6-aminocaproate → H2O + H+ + delta1-Piperideine-2-carboxylate in the cytosol. 6-Amino-2-oxohexanoate cyclation, spontaneous (no gene).
- Cl- [extracellular] ⇌ Cl- [cytosol]. chlorideion transport out via diffusion, encoded by UNIVERSAL.
- H2O [cytosol] + ATP [cytosol] + Mg [extracellular] → ADP [cytosol] + Phosphate [cytosol] + H+ [cytosol] + Mg [cytosol]. magnesium transport via ABC system (EC 3.6.3.2, 7.2.2.m), encoded by UNIVERSAL.
- H2O [cytosol] + ATP [cytosol] + fe3 [extracellular] → ADP [cytosol] + Phosphate [cytosol] + H+ [cytosol] + fe3 [cytosol]. Fe3+-ABC transport (EC 3.6.3.30, 7.2.2.e), encoded by UNIVERSAL.
- O2 + 4 H+ + 4 Fe2+ ⇌ 2 H2O + 4 fe3 in the cytosol. Fe(II):oxygen oxidoreductase (EC 1.16.3.1), encoded by peg.1331.
- H2O [cytosol] + ATP [cytosol] + Fe2+ [extracellular] → ADP [cytosol] + Phosphate [cytosol] + H+ [cytosol] + Fe2+ [cytosol]. iron (II) transport via ABC system, encoded by UNIVERSAL.
- H2O + alpha-Ribazole 5'-phosphate → Phosphate + H+ + alpha-Ribazole in the cytosol. alpha-ribazole 5-phosphate phosphatase (EC 3.1.3.73), encoded by INITIAL GAP FILLING.
- UDP-glucose + 1,2-Diisoheptadecanoyl-sn-glycerol ⇌ UDP + Monoglucosyl-1,2 diisoheptadecanoylglycerol in the cytosol. isoheptadecanoyl-UDP-glucosyltransferase (monoglucosyl), encoded by INITIAL GAP FILLING.
- UDP-glucose + Monoglucosyl-1,2 diisoheptadecanoylglycerol ⇌ UDP + Diglucosyl-1,2 diisoheptadecanoylglycerol in the cytosol. isoheptadecanoyl-UDP-glucosyltransferase (diglucosyl), encoded by INITIAL GAP FILLING.
- UDP-N-acetylglucosamine ⇌ UDP-N-acetyl-D-mannosamine in the cytosol. UDP-N-acetyl-D-glucosamine 2-epimerase (EC 5.1.3.14), encoded by GAP FILLING.
- O2 + 2 H+ + CoproporphyrinogenIII ⇌ 2 H2O + 2 CO2 + ProtoporphyrinogenIX in the cytosol. Coproporphyrinogen:oxygen oxidoreductase(decarboxylating) (EC 1.3.3.3), encoded by GAP FILLING.
- N-5-phosphoribosyl-anthranilate ⇌ 1-(2-carboxyphenylamino)-1-deoxyribulose 5-phosphate in the cytosol. N-(5-Phospho-beta-D-ribosyl)anthranilate ketol-isomerase (EC 5.3.1.24), encoded by GAP FILLING.
- 3 H2O + 7,8-Dihydroneopterin 3'-triphosphate → 3 Phosphate + 3 H+ + Dihydroneopterin in the cytosol. 2-Amino-4-hydroxy-6-(erythro-1,2,3-trihydroxypropyl) (EC 3.1.3.1), encoded by GAP FILLING.
- H2O + 5-Amino-6--5-phosphoribitylaminouracil → Phosphate + H+ + 4--1-D-Ribitylamino-5-aminouracil in the cytosol. pyrimidine phosphatase (EC 3.1.3.-), encoded by GAP FILLING.
- H2O [cytosol] + ATP [cytosol] + Co2+ [extracellular] → ADP [cytosol] + Phosphate [cytosol] + H+ [cytosol] + Co2+ [cytosol]. Cobalt-ABC transport, encoded by GAP FILLING.
- H2O [cytosol] + ATP [cytosol] + Spermidine [extracellular] → ADP [cytosol] + Phosphate [cytosol] + H+ [cytosol] + Spermidine [cytosol]. Spermidine-ABC transport (EC 3.6.3.31), encoded by GAP FILLING.
- H2O [cytosol] + ATP [cytosol] + Thiamin [extracellular] → ADP [cytosol] + Phosphate [cytosol] + H+ [cytosol] + Thiamin [cytosol]. Thiamin-ABC transport (EC 7.6.2.p), encoded by GAP FILLING.
- ATP + Thiamin ⇌ AMP + TPP in the cytosol. ATP:thiamin pyrophosphotransferase (EC 2.7.6.2), encoded by GAP FILLING.
- 2-Succinyl-5-enolpyruvyl-6-hydroxy-3-cyclohexene-1-carboxylate → Pyruvate + SHCHC in the cytosol. 2-succinyl-6-hydroxy-2,4-cyclohexadiene-1-carboxylate synthase (EC 4.2.99.20), encoded by GAP FILLING.
- Zn2+ [cytosol] + H+ [extracellular] + K+ [extracellular] ⇌ Zn2+ [extracellular] + H+ [cytosol] + K+ [cytosol]. ZN2t4, encoded by (peg.5026) or (peg.5497).
- H2O [cytosol] + ATP [cytosol] + Zn2+ [extracellular] → ADP [cytosol] + Phosphate [cytosol] + Zn2+ [cytosol] + H+ [cytosol]. Zinc-ABC transport (EC 3.A.1.15.-, 7.2.2.s), encoded by (peg.2300 and peg.2301 and peg.2302) or (peg.507 and peg.508).
- H2O [cytosol] + ATP [cytosol] + Cu2+ [extracellular] → ADP [cytosol] + Phosphate [cytosol] + Cu2+ [cytosol] + H+ [cytosol]. Copper transport via ABC system, encoded by (peg.234) or (peg.3042) or (peg.5486) or (peg.5540).
- H2O [cytosol] + ATP [cytosol] + Cu2+ [cytosol] → ADP [cytosol] + Phosphate [cytosol] + Cu2+ [extracellular] + H+ [cytosol]. Copper export via ATPase (EC 3.6.3.-, 3.6.3.4, 3.A.3.-.-), encoded by (peg.234) or (peg.3042) or (peg.5486) or (peg.5540).